# Metabolic pathways - Drosophila pseudoobscura (part 1 of 10)
KEGG pathway dpo01100
Organism: Drosophila pseudoobscura (Eukaryotes > Animals > Insects > Diptera)
Derived from the reference map by orthology, which does not show that the pathway is active here.
Class: Pathway map

Fatty acid biosynthesis, elongation (module M00083, complete in this genome):
Step 1: Acetyl-[acyl-carrier protein] + Malonyl-[acyl-carrier protein] <=> Acetoacetyl-[acp]. Acetyl-[acyl-carrier protein] + Malonyl-[acyl-carrier protein] <=> Acetoacetyl-[acp] + CO2 + Acyl-carrier protein (R04355, EC 2.3.1.179, 2.3.1.85). Catalysed by fatty acid synthase, animal type: FASN1 (4817018), FASN2 (4817023), FASN3 (6897794); 3-oxoacyl-[acyl-carrier-protein] synthase II: 6897174.
Step 2: Acetoacetyl-[acp] <=> (3R)-3-Hydroxybutanoyl-[acyl-carrier protein]. (3R)-3-Hydroxybutanoyl-[acyl-carrier protein] + NADP+ <=> Acetoacetyl-[acp] + NADPH + H+ (R04533, EC 2.3.1.85). Catalysed by fatty acid synthase, animal type: FASN1, FASN2, FASN3.
Step 3: (3R)-3-Hydroxybutanoyl-[acyl-carrier protein] <=> But-2-enoyl-[acyl-carrier protein]. (3R)-3-Hydroxybutanoyl-[acyl-carrier protein] <=> But-2-enoyl-[acyl-carrier protein] + H2O (R04428, EC 2.3.1.85). Catalysed by fatty acid synthase, animal type: FASN1, FASN2, FASN3.
Step 4: But-2-enoyl-[acyl-carrier protein] <=> Butyryl-[acp]. Butyryl-[acp] + NADP+ <=> But-2-enoyl-[acyl-carrier protein] + NADPH + H+ (R04430, EC 2.3.1.85, 1.3.1.-). Catalysed by fatty acid synthase, animal type: FASN1, FASN2, FASN3; mitochondrial enoyl-[acyl-carrier protein] reductase / trans-2-enoyl-CoA reductase: 6898804.
Step 5: Butyryl-[acp] + Malonyl-[acyl-carrier protein] <=> 3-Oxohexanoyl-[acp]. Butyryl-[acp] + Malonyl-[acyl-carrier protein] <=> 3-Oxohexanoyl-[acp] + CO2 + Acyl-carrier protein (R04952, EC 2.3.1.179, 2.3.1.85). Catalysed by fatty acid synthase, animal type: FASN1, FASN2, FASN3; 3-oxoacyl-[acyl-carrier-protein] synthase II: 6897174.
Step 6: 3-Oxohexanoyl-[acp] <=> (3R)-3-Hydroxyhexanoyl-[acyl-carrier protein]. (3R)-3-Hydroxyhexanoyl-[acyl-carrier protein] + NADP+ <=> 3-Oxohexanoyl-[acp] + NADPH + H+ (R04953, EC 2.3.1.85). Catalysed by fatty acid synthase, animal type: FASN1, FASN2, FASN3.
Step 7: (3R)-3-Hydroxyhexanoyl-[acyl-carrier protein] <=> trans-Hex-2-enoyl-[acp]. (3R)-3-Hydroxyhexanoyl-[acyl-carrier protein] <=> trans-Hex-2-enoyl-[acp] + H2O (R04954, EC 2.3.1.85). Catalysed by fatty acid synthase, animal type: FASN1, FASN2, FASN3.
Step 8: trans-Hex-2-enoyl-[acp] <=> Hexanoyl-[acp]. Hexanoyl-[acp] + NADP+ <=> trans-Hex-2-enoyl-[acp] + NADPH + H+ (R04956, EC 2.3.1.85, 1.3.1.-). Catalysed by fatty acid synthase, animal type: FASN1, FASN2, FASN3; mitochondrial enoyl-[acyl-carrier protein] reductase / trans-2-enoyl-CoA reductase: 6898804.
Step 9: Hexanoyl-[acp] + Malonyl-[acyl-carrier protein] <=> 3-Oxooctanoyl-[acp]. Hexanoyl-[acp] + Malonyl-[acyl-carrier protein] <=> 3-Oxooctanoyl-[acp] + CO2 + Acyl-carrier protein (R04957, EC 2.3.1.179, 2.3.1.85). Catalysed by fatty acid synthase, animal type: FASN1, FASN2, FASN3; 3-oxoacyl-[acyl-carrier-protein] synthase II: 6897174.
Step 10: 3-Oxooctanoyl-[acp] <=> (3R)-3-Hydroxyoctanoyl-[acyl-carrier protein]. (3R)-3-Hydroxyoctanoyl-[acyl-carrier protein] + NADP+ <=> 3-Oxooctanoyl-[acp] + NADPH + H+ (R04536, EC 2.3.1.85). Catalysed by fatty acid synthase, animal type: FASN1, FASN2, FASN3.
Step 11: (3R)-3-Hydroxyoctanoyl-[acyl-carrier protein] <=> trans-Oct-2-enoyl-[acp]. (3R)-3-Hydroxyoctanoyl-[acyl-carrier protein] <=> trans-Oct-2-enoyl-[acp] + H2O (R04537, EC 2.3.1.85). Catalysed by fatty acid synthase, animal type: FASN1, FASN2, FASN3.
Step 12: trans-Oct-2-enoyl-[acp] <=> Octanoyl-[acp]. Octanoyl-[acp] + NADP+ <=> trans-Oct-2-enoyl-[acp] + NADPH + H+ (R04959, EC 2.3.1.85, 1.3.1.-). Catalysed by fatty acid synthase, animal type: FASN1, FASN2, FASN3; mitochondrial enoyl-[acyl-carrier protein] reductase / trans-2-enoyl-CoA reductase: 6898804.
Step 13: Octanoyl-[acp] + Malonyl-[acyl-carrier protein] <=> 3-Oxodecanoyl-[acp]. Octanoyl-[acp] + Malonyl-[acyl-carrier protein] <=> 3-Oxodecanoyl-[acp] + CO2 + Acyl-carrier protein (R04960, EC 2.3.1.179, 2.3.1.85). Catalysed by fatty acid synthase, animal type: FASN1, FASN2, FASN3; 3-oxoacyl-[acyl-carrier-protein] synthase II: 6897174.
Step 14: 3-Oxodecanoyl-[acp] <=> (3R)-3-Hydroxydecanoyl-[acyl-carrier protein]. (3R)-3-Hydroxydecanoyl-[acyl-carrier protein] + NADP+ <=> 3-Oxodecanoyl-[acp] + NADPH (R04534, EC 2.3.1.85). Catalysed by fatty acid synthase, animal type: FASN1, FASN2, FASN3.
Step 15: (3R)-3-Hydroxydecanoyl-[acyl-carrier protein] <=> trans-Dec-2-enoyl-[acp]. (3R)-3-Hydroxydecanoyl-[acyl-carrier protein] <=> trans-Dec-2-enoyl-[acp] + H2O (R04535, EC 2.3.1.85). Catalysed by fatty acid synthase, animal type: FASN1, FASN2, FASN3.
Step 16: trans-Dec-2-enoyl-[acp] <=> Decanoyl-[acp]. Decanoyl-[acp] + NADP+ <=> trans-Dec-2-enoyl-[acp] + NADPH + H+ (R04962, EC 2.3.1.85, 1.3.1.-). Catalysed by fatty acid synthase, animal type: FASN1, FASN2, FASN3; mitochondrial enoyl-[acyl-carrier protein] reductase / trans-2-enoyl-CoA reductase: 6898804.
Step 17: Decanoyl-[acp] + Malonyl-[acyl-carrier protein] <=> 3-Oxododecanoyl-[acp]. Decanoyl-[acp] + Malonyl-[acyl-carrier protein] <=> 3-Oxododecanoyl-[acp] + CO2 + Acyl-carrier protein (R04963, EC 2.3.1.179, 2.3.1.85). Catalysed by fatty acid synthase, animal type: FASN1, FASN2, FASN3; 3-oxoacyl-[acyl-carrier-protein] synthase II: 6897174.
Step 18: 3-Oxododecanoyl-[acp] <=> (3R)-3-Hydroxydodecanoyl-[acyl-carrier protein]. (3R)-3-Hydroxydodecanoyl-[acyl-carrier protein] + NADP+ <=> 3-Oxododecanoyl-[acp] + NADPH + H+ (R04964, EC 2.3.1.85). Catalysed by fatty acid synthase, animal type: FASN1, FASN2, FASN3.
Step 19: (3R)-3-Hydroxydodecanoyl-[acyl-carrier protein] <=> trans-Dodec-2-enoyl-[acp]. (3R)-3-Hydroxydodecanoyl-[acyl-carrier protein] <=> trans-Dodec-2-enoyl-[acp] + H2O (R04965, EC 2.3.1.85). Catalysed by fatty acid synthase, animal type: FASN1, FASN2, FASN3.
Step 20: trans-Dodec-2-enoyl-[acp] <=> Dodecanoyl-[acyl-carrier protein]. Dodecanoyl-[acyl-carrier protein] + NADP+ <=> trans-Dodec-2-enoyl-[acp] + NADPH + H+ (R04725, EC 2.3.1.85, 1.3.1.-). Catalysed by fatty acid synthase, animal type: FASN1, FASN2, FASN3; mitochondrial enoyl-[acyl-carrier protein] reductase / trans-2-enoyl-CoA reductase: 6898804.
Step 21: Dodecanoyl-[acyl-carrier protein] + Malonyl-[acyl-carrier protein] <=> 3-Oxotetradecanoyl-[acp]. Dodecanoyl-[acyl-carrier protein] + Malonyl-[acyl-carrier protein] <=> 3-Oxotetradecanoyl-[acp] + CO2 + Acyl-carrier protein (R04726, EC 2.3.1.179, 2.3.1.85). Catalysed by fatty acid synthase, animal type: FASN1, FASN2, FASN3; 3-oxoacyl-[acyl-carrier-protein] synthase II: 6897174.
Step 22: 3-Oxotetradecanoyl-[acp] <=> (3R)-3-Hydroxytetradecanoyl-[acyl-carrier protein]. (3R)-3-Hydroxytetradecanoyl-[acyl-carrier protein] + NADP+ <=> 3-Oxotetradecanoyl-[acp] + NADPH + H+ (R04566, EC 2.3.1.85). Catalysed by fatty acid synthase, animal type: FASN1, FASN2, FASN3.
Step 23: (3R)-3-Hydroxytetradecanoyl-[acyl-carrier protein] <=> trans-Tetradec-2-enoyl-[acp]. (3R)-3-Hydroxytetradecanoyl-[acyl-carrier protein] <=> trans-Tetradec-2-enoyl-[acp] + H2O (R04568, EC 2.3.1.85). Catalysed by fatty acid synthase, animal type: FASN1, FASN2, FASN3.
Step 24: trans-Tetradec-2-enoyl-[acp] <=> Tetradecanoyl-[acp]. Tetradecanoyl-[acp] + NADP+ <=> trans-Tetradec-2-enoyl-[acp] + NADPH + H+ (R04967, EC 2.3.1.85, 1.3.1.-). Catalysed by fatty acid synthase, animal type: FASN1, FASN2, FASN3; mitochondrial enoyl-[acyl-carrier protein] reductase / trans-2-enoyl-CoA reductase: 6898804.
Step 25: Tetradecanoyl-[acp] + Malonyl-[acyl-carrier protein] <=> 3-Oxohexadecanoyl-[acp]. Tetradecanoyl-[acp] + Malonyl-[acyl-carrier protein] <=> 3-Oxohexadecanoyl-[acp] + CO2 + Acyl-carrier protein (R04968, EC 2.3.1.179, 2.3.1.85). Catalysed by fatty acid synthase, animal type: FASN1, FASN2, FASN3; 3-oxoacyl-[acyl-carrier-protein] synthase II: 6897174.
Step 26: 3-Oxohexadecanoyl-[acp] <=> (3R)-3-Hydroxypalmitoyl-[acyl-carrier protein]. (3R)-3-Hydroxypalmitoyl-[acyl-carrier protein] + NADP+ <=> 3-Oxohexadecanoyl-[acp] + NADPH + H+ (R04543, EC 2.3.1.85). Catalysed by fatty acid synthase, animal type: FASN1, FASN2, FASN3.
Step 27: (3R)-3-Hydroxypalmitoyl-[acyl-carrier protein] <=> trans-Hexadec-2-enoyl-[acp]. (3R)-3-Hydroxypalmitoyl-[acyl-carrier protein] <=> trans-Hexadec-2-enoyl-[acp] + H2O (R04544, EC 2.3.1.85). Catalysed by fatty acid synthase, animal type: FASN1, FASN2, FASN3.
Step 28: trans-Hexadec-2-enoyl-[acp] <=> Hexadecanoyl-[acp]. Hexadecanoyl-[acp] + NADP+ <=> trans-Hexadec-2-enoyl-[acp] + NADPH + H+ (R04970, EC 2.3.1.85, 1.3.1.-). Catalysed by fatty acid synthase, animal type: FASN1, FASN2, FASN3; mitochondrial enoyl-[acyl-carrier protein] reductase / trans-2-enoyl-CoA reductase: 6898804.

beta-Oxidation (module M00087, complete in this genome):
Step 1: Palmitoyl-CoA <=> trans-Hexadec-2-enoyl-CoA. Palmitoyl-CoA + FAD <=> trans-Hexadec-2-enoyl-CoA + FADH2 (R01279, EC 1.3.3.6, 1.3.8.7, 1.3.8.9). Catalysed by acyl-CoA oxidase: ACOX1 (4805369), Acox57D-d (4805713), 4816031, Acox3 (4816232), 4816597, Acox57D-p (5495513); acyl-CoA dehydrogenase: Mcad (4813405); very long chain acyl-CoA dehydrogenase: Acadvl (26532094).
Step 2: trans-Hexadec-2-enoyl-CoA <=> (S)-3-Hydroxyhexadecanoyl-CoA. (S)-3-Hydroxyhexadecanoyl-CoA <=> trans-Hexadec-2-enoyl-CoA + H2O (R04738, EC 4.2.1.17). Catalysed by enoyl-CoA hydratase: Echs1 (4805150); enoyl-CoA hydratase / long-chain 3-hydroxyacyl-CoA dehydrogenase: Mtpalpha (4816964).
Step 3: (S)-3-Hydroxyhexadecanoyl-CoA <=> 3-Oxopalmitoyl-CoA. (S)-3-Hydroxyhexadecanoyl-CoA + NAD+ <=> 3-Oxopalmitoyl-CoA + NADH + H+ (R04737, EC 1.1.1.211). Catalysed by enoyl-CoA hydratase / long-chain 3-hydroxyacyl-CoA dehydrogenase: Mtpalpha.
Step 4: 3-Oxopalmitoyl-CoA <=> Tetradecanoyl-CoA + Acetyl-CoA. Tetradecanoyl-CoA + Acetyl-CoA <=> CoA + 3-Oxopalmitoyl-CoA (R03991, EC 2.3.1.16). Catalysed by acetyl-CoA acyltransferase 2: yip2 (4816893); acetyl-CoA acyltransferase: Mtpbeta (4803508).
Step 5: Tetradecanoyl-CoA <=> trans-Tetradec-2-enoyl-CoA. Tetradecanoyl-CoA + FAD <=> trans-Tetradec-2-enoyl-CoA + FADH2 (R03990, EC 1.3.3.6, 1.3.8.7, 1.3.8.9). Catalysed by acyl-CoA oxidase: ACOX1, Acox57D-d, 4816031, Acox3, 4816597, Acox57D-p; acyl-CoA dehydrogenase: Mcad; very long chain acyl-CoA dehydrogenase: Acadvl.
Step 6: trans-Tetradec-2-enoyl-CoA <=> (S)-3-Hydroxytetradecanoyl-CoA. (S)-3-Hydroxytetradecanoyl-CoA <=> trans-Tetradec-2-enoyl-CoA + H2O (R04740, EC 4.2.1.17). Catalysed by enoyl-CoA hydratase: Echs1; enoyl-CoA hydratase / long-chain 3-hydroxyacyl-CoA dehydrogenase: Mtpalpha.
Step 7: (S)-3-Hydroxytetradecanoyl-CoA <=> 3-Oxotetradecanoyl-CoA. (S)-3-Hydroxytetradecanoyl-CoA + NAD+ <=> 3-Oxotetradecanoyl-CoA + NADH (R04739, EC 1.1.1.211). Catalysed by enoyl-CoA hydratase / long-chain 3-hydroxyacyl-CoA dehydrogenase: Mtpalpha.
Step 8: 3-Oxotetradecanoyl-CoA <=> Lauroyl-CoA + Acetyl-CoA. Lauroyl-CoA + Acetyl-CoA <=> CoA + 3-Oxotetradecanoyl-CoA (R03858, EC 2.3.1.16). Catalysed by acetyl-CoA acyltransferase 2: yip2; acetyl-CoA acyltransferase: Mtpbeta.
Step 9: Lauroyl-CoA <=> 2-trans-Dodecenoyl-CoA. Lauroyl-CoA + FAD <=> 2-trans-Dodecenoyl-CoA + FADH2 (R03857, EC 1.3.3.6, 1.3.8.7). Catalysed by acyl-CoA oxidase: ACOX1, Acox57D-d, 4816031, Acox3, 4816597, Acox57D-p; acyl-CoA dehydrogenase: Mcad.
Step 10: 2-trans-Dodecenoyl-CoA <=> (S)-3-Hydroxydodecanoyl-CoA. (S)-3-Hydroxydodecanoyl-CoA <=> 2-trans-Dodecenoyl-CoA + H2O (R04170, EC 4.2.1.17). Catalysed by enoyl-CoA hydratase: Echs1; enoyl-CoA hydratase / long-chain 3-hydroxyacyl-CoA dehydrogenase: Mtpalpha.
Step 11: (S)-3-Hydroxydodecanoyl-CoA <=> 3-Oxododecanoyl-CoA. (S)-3-Hydroxydodecanoyl-CoA + NAD+ <=> 3-Oxododecanoyl-CoA + NADH + H+ (R04741, EC 1.1.1.211). Catalysed by enoyl-CoA hydratase / long-chain 3-hydroxyacyl-CoA dehydrogenase: Mtpalpha.
Step 12: 3-Oxododecanoyl-CoA <=> Decanoyl-CoA + Acetyl-CoA. Decanoyl-CoA + Acetyl-CoA <=> CoA + 3-Oxododecanoyl-CoA (R04742, EC 2.3.1.16). Catalysed by acetyl-CoA acyltransferase 2: yip2; acetyl-CoA acyltransferase: Mtpbeta.
Step 13: Decanoyl-CoA <=> trans-Dec-2-enoyl-CoA. Decanoyl-CoA + FAD <=> trans-Dec-2-enoyl-CoA + FADH2 (R04754, EC 1.3.3.6, 1.3.8.7). Catalysed by acyl-CoA oxidase: ACOX1, Acox57D-d, 4816031, Acox3, 4816597, Acox57D-p; acyl-CoA dehydrogenase: Mcad.
Step 14: trans-Dec-2-enoyl-CoA <=> (S)-Hydroxydecanoyl-CoA. (S)-Hydroxydecanoyl-CoA <=> trans-Dec-2-enoyl-CoA + H2O (R04744, EC 4.2.1.17). Catalysed by enoyl-CoA hydratase: Echs1; enoyl-CoA hydratase / long-chain 3-hydroxyacyl-CoA dehydrogenase: Mtpalpha.
Step 15: (S)-Hydroxydecanoyl-CoA <=> 3-Oxodecanoyl-CoA. (S)-Hydroxydecanoyl-CoA + NAD+ <=> 3-Oxodecanoyl-CoA + NADH + H+ (R04743, EC 1.1.1.211). Catalysed by enoyl-CoA hydratase / long-chain 3-hydroxyacyl-CoA dehydrogenase: Mtpalpha.
Step 16: 3-Oxodecanoyl-CoA <=> Octanoyl-CoA + Acetyl-CoA. Octanoyl-CoA + Acetyl-CoA <=> CoA + 3-Oxodecanoyl-CoA (R03778, EC 2.3.1.16). Catalysed by acetyl-CoA acyltransferase 2: yip2; acetyl-CoA acyltransferase: Mtpbeta.
Step 17: Octanoyl-CoA <=> trans-Oct-2-enoyl-CoA. Octanoyl-CoA + FAD <=> trans-Oct-2-enoyl-CoA + FADH2 (R03777, EC 1.3.3.6, 1.3.8.7). Catalysed by acyl-CoA oxidase: ACOX1, Acox57D-d, 4816031, Acox3, 4816597, Acox57D-p; acyl-CoA dehydrogenase: Mcad.
Step 18: trans-Oct-2-enoyl-CoA <=> (S)-3-Hydroxyoctanoyl-CoA. (S)-3-Hydroxyoctanoyl-CoA <=> trans-Oct-2-enoyl-CoA + H2O (R04746, EC 4.2.1.17). Catalysed by enoyl-CoA hydratase: Echs1; enoyl-CoA hydratase / long-chain 3-hydroxyacyl-CoA dehydrogenase: Mtpalpha.
Step 19: (S)-3-Hydroxyoctanoyl-CoA <=> 3-Oxooctanoyl-CoA. (S)-3-Hydroxyoctanoyl-CoA + NAD+ <=> 3-Oxooctanoyl-CoA + NADH + H+ (R04745, EC 1.1.1.211). Catalysed by enoyl-CoA hydratase / long-chain 3-hydroxyacyl-CoA dehydrogenase: Mtpalpha.
Step 20: 3-Oxooctanoyl-CoA <=> Hexanoyl-CoA + Acetyl-CoA. Hexanoyl-CoA + Acetyl-CoA <=> CoA + 3-Oxooctanoyl-CoA (R04747, EC 2.3.1.16). Catalysed by acetyl-CoA acyltransferase 2: yip2; acetyl-CoA acyltransferase: Mtpbeta.
Step 21: Hexanoyl-CoA <=> trans-Hex-2-enoyl-CoA. Hexanoyl-CoA + FAD <=> trans-Hex-2-enoyl-CoA + FADH2 (R04751, EC 1.3.3.6, 1.3.8.1, 1.3.8.5, 1.3.8.7). Catalysed by acyl-CoA oxidase: ACOX1, Acox57D-d, 4816031, Acox3, 4816597, Acox57D-p; butyryl-CoA dehydrogenase: 4802606, Arc42 (4802905); acyl-CoA dehydrogenase: Mcad; short-chain 2-methylacyl-CoA dehydrogenase: 4812765.
Step 22: trans-Hex-2-enoyl-CoA <=> (S)-Hydroxyhexanoyl-CoA. (S)-Hydroxyhexanoyl-CoA <=> trans-Hex-2-enoyl-CoA + H2O (R04749, EC 4.2.1.17). Catalysed by enoyl-CoA hydratase: Echs1; enoyl-CoA hydratase / long-chain 3-hydroxyacyl-CoA dehydrogenase: Mtpalpha.
Step 23: (S)-Hydroxyhexanoyl-CoA <=> 3-Oxohexanoyl-CoA. (S)-Hydroxyhexanoyl-CoA + NAD+ <=> 3-Oxohexanoyl-CoA + NADH + H+ (R04748, EC 1.1.1.211). Catalysed by enoyl-CoA hydratase / long-chain 3-hydroxyacyl-CoA dehydrogenase: Mtpalpha.
Step 24: 3-Oxohexanoyl-CoA <=> Butanoyl-CoA + Acetyl-CoA. Acetyl-CoA + Butanoyl-CoA <=> CoA + 3-Oxohexanoyl-CoA (R01177, EC 2.3.1.16, 2.3.1.9). Catalysed by acetyl-CoA C-acetyltransferase: Acat2 (4812263), Acat1 (4814560); acetyl-CoA acyltransferase 2: yip2; acetyl-CoA acyltransferase: Mtpbeta.
Step 25: Butanoyl-CoA <=> Crotonoyl-CoA. Butanoyl-CoA + FAD <=> FADH2 + Crotonoyl-CoA (R01175, EC 1.3.3.6, 1.3.8.1, 1.3.8.7). Catalysed by acyl-CoA oxidase: ACOX1, Acox57D-d, 4816031, Acox3, 4816597, Acox57D-p; butyryl-CoA dehydrogenase: 4802606, Arc42; acyl-CoA dehydrogenase: Mcad; short-chain 2-methylacyl-CoA dehydrogenase: 4812765.
Step 26: Crotonoyl-CoA <=> (S)-3-Hydroxybutanoyl-CoA. (S)-3-Hydroxybutanoyl-CoA <=> Crotonoyl-CoA + H2O (R03026, EC 4.2.1.17). Catalysed by enoyl-CoA hydratase: Echs1; enoyl-CoA hydratase / long-chain 3-hydroxyacyl-CoA dehydrogenase: Mtpalpha.
Step 27: (S)-3-Hydroxybutanoyl-CoA <=> Acetoacetyl-CoA. Reaction R01975. No gene is listed for this step.
Step 28: Acetoacetyl-CoA <=> Acetyl-CoA. 2 Acetyl-CoA <=> CoA + Acetoacetyl-CoA (R00238, EC 2.3.1.16, 2.3.1.9). Catalysed by acetyl-CoA C-acetyltransferase: Acat2, Acat1; acetyl-CoA acyltransferase 2: yip2; acetyl-CoA acyltransferase: Mtpbeta.

Fatty acid elongation in mitochondria (module M00085, complete in this genome):
Step 1: Acyl-CoA + Acetyl-CoA => 3-Oxoacyl-CoA. Acyl-CoA + Acetyl-CoA <=> CoA + 3-Oxoacyl-CoA (R00391, EC 2.3.1.16). Catalysed by acetyl-CoA acyltransferase 2: yip2; acetyl-CoA acyltransferase: Mtpbeta.
Step 2: 3-Oxoacyl-CoA => (3S)-3-Hydroxyacyl-CoA. (3S)-3-Hydroxyacyl-CoA + NAD+ <=> 3-Oxoacyl-CoA + NADH + H+ (R01778, EC 1.1.1.211). Catalysed by enoyl-CoA hydratase / long-chain 3-hydroxyacyl-CoA dehydrogenase: Mtpalpha.
Step 3: (3S)-3-Hydroxyacyl-CoA => trans-2,3-Dehydroacyl-CoA. (3S)-3-Hydroxyacyl-CoA <=> trans-2,3-Dehydroacyl-CoA + H2O (R02685, EC 4.2.1.17). Catalysed by enoyl-CoA hydratase: Echs1; enoyl-CoA hydratase / long-chain 3-hydroxyacyl-CoA dehydrogenase: Mtpalpha.
Step 4: trans-2,3-Dehydroacyl-CoA => Acyl-CoA. Acyl-CoA + NADP+ <=> trans-2,3-Dehydroacyl-CoA + NADPH + H+ (R07162, EC 1.3.1.38). Catalysed by mitochondrial enoyl-[acyl-carrier protein] reductase / trans-2-enoyl-CoA reductase: 6898804.
Step 5: From the substrate of step 1: Butanoyl-CoA + Acetyl-CoA <=> 3-Oxohexanoyl-CoA. Reaction R01177 (Acat2, Acat1, yip2, Mtpbeta), as in step 24 of module M00087.
Step 6: 3-Oxohexanoyl-CoA <=> (S)-Hydroxyhexanoyl-CoA. Reaction R04748 (Mtpalpha), as in step 23 of module M00087.
Step 7: (S)-Hydroxyhexanoyl-CoA <=> trans-Hex-2-enoyl-CoA. Reaction R04749 (Echs1, Mtpalpha), as in step 22 of module M00087.
Step 8: trans-Hex-2-enoyl-CoA <=> Hexanoyl-CoA. trans-Hex-2-enoyl-CoA + NADPH + H+ <=> Hexanoyl-CoA + NADP+ (R06985, EC 1.3.1.38). Catalysed by mitochondrial enoyl-[acyl-carrier protein] reductase / trans-2-enoyl-CoA reductase: 6898804.
Step 9: Hexanoyl-CoA + Acetyl-CoA <=> 3-Oxooctanoyl-CoA. Reaction R04747 (yip2, Mtpbeta), as in step 20 of module M00087.
Step 10: 3-Oxooctanoyl-CoA <=> (S)-3-Hydroxyoctanoyl-CoA. Reaction R04745 (Mtpalpha), as in step 19 of module M00087.
Step 11: (S)-3-Hydroxyoctanoyl-CoA <=> trans-Oct-2-enoyl-CoA. Reaction R04746 (Echs1, Mtpalpha), as in step 18 of module M00087.
Step 12: trans-Oct-2-enoyl-CoA <=> Octanoyl-CoA. Octanoyl-CoA + NADP+ <=> trans-Oct-2-enoyl-CoA + NADPH + H+ (R03776, EC 1.3.1.38). Catalysed by mitochondrial enoyl-[acyl-carrier protein] reductase / trans-2-enoyl-CoA reductase: 6898804.
Step 13: Octanoyl-CoA + Acetyl-CoA <=> 3-Oxodecanoyl-CoA. Reaction R03778 (yip2, Mtpbeta), as in step 16 of module M00087.
Step 14: 3-Oxodecanoyl-CoA <=> (S)-Hydroxydecanoyl-CoA. Reaction R04743 (Mtpalpha), as in step 15 of module M00087.
Step 15: (S)-Hydroxydecanoyl-CoA <=> trans-Dec-2-enoyl-CoA. Reaction R04744 (Echs1, Mtpalpha), as in step 14 of module M00087.
Step 16: trans-Dec-2-enoyl-CoA <=> Decanoyl-CoA. Decanoyl-CoA + NADP+ <=> trans-Dec-2-enoyl-CoA + NADPH + H+ (R04753, EC 1.3.1.38). Catalysed by mitochondrial enoyl-[acyl-carrier protein] reductase / trans-2-enoyl-CoA reductase: 6898804.
Step 17: Decanoyl-CoA + Acetyl-CoA <=> 3-Oxododecanoyl-CoA. Reaction R04742 (yip2, Mtpbeta), as in step 12 of module M00087.
Step 18: 3-Oxododecanoyl-CoA <=> (S)-3-Hydroxydodecanoyl-CoA. Reaction R04741 (Mtpalpha), as in step 11 of module M00087.
Step 19: (S)-3-Hydroxydodecanoyl-CoA <=> 2-trans-Dodecenoyl-CoA. Reaction R04170 (Echs1, Mtpalpha), as in step 10 of module M00087.
Step 20: 2-trans-Dodecenoyl-CoA <=> Lauroyl-CoA. Lauroyl-CoA + NADP+ <=> 2-trans-Dodecenoyl-CoA + NADPH + H+ (R03856, EC 1.3.1.38). Catalysed by mitochondrial enoyl-[acyl-carrier protein] reductase / trans-2-enoyl-CoA reductase: 6898804.
Step 21: Lauroyl-CoA + Acetyl-CoA <=> 3-Oxotetradecanoyl-CoA. Reaction R03858 (yip2, Mtpbeta), as in step 8 of module M00087.
Step 22: 3-Oxotetradecanoyl-CoA <=> (S)-3-Hydroxytetradecanoyl-CoA. Reaction R04739 (Mtpalpha), as in step 7 of module M00087.
Step 23: (S)-3-Hydroxytetradecanoyl-CoA <=> trans-Tetradec-2-enoyl-CoA. Reaction R04740 (Echs1, Mtpalpha), as in step 6 of module M00087.
Step 24: trans-Tetradec-2-enoyl-CoA <=> Tetradecanoyl-CoA. Tetradecanoyl-CoA + NADP+ <=> trans-Tetradec-2-enoyl-CoA + NADPH + H+ (R03989, EC 1.3.1.38). Catalysed by mitochondrial enoyl-[acyl-carrier protein] reductase / trans-2-enoyl-CoA reductase: 6898804.
Step 25: Tetradecanoyl-CoA + Acetyl-CoA <=> 3-Oxopalmitoyl-CoA. Reaction R03991 (yip2, Mtpbeta), as in step 4 of module M00087.
Step 26: 3-Oxopalmitoyl-CoA <=> (S)-3-Hydroxyhexadecanoyl-CoA. Reaction R04737 (Mtpalpha), as in step 3 of module M00087.
Step 27: (S)-3-Hydroxyhexadecanoyl-CoA <=> trans-Hexadec-2-enoyl-CoA. Reaction R04738 (Echs1, Mtpalpha), as in step 2 of module M00087.
Step 28: trans-Hexadec-2-enoyl-CoA <=> Palmitoyl-CoA. Palmitoyl-CoA + NADP+ <=> trans-Hexadec-2-enoyl-CoA + NADPH + H+ (R01278, EC 1.3.1.38). Catalysed by mitochondrial enoyl-[acyl-carrier protein] reductase / trans-2-enoyl-CoA reductase: 6898804.

N-glycan precursor biosynthesis (module M00055, complete in this genome):
Step 1: Dolichyl phosphate <=> N-Acetyl-D-glucosaminyldiphosphodolichol. UDP-N-acetyl-alpha-D-glucosamine + Dolichyl phosphate <=> UMP + N-Acetyl-D-glucosaminyldiphosphodolichol (R05969, EC 2.7.8.15). Catalysed by UDP-N-acetylglucosamine--dolichyl-phosphate N-acetylglucosaminephosphotransferase: Alg7 (4816570).
Step 2: N-Acetyl-D-glucosaminyldiphosphodolichol <=> N,N'-Chitobiosyldiphosphodolichol. UDP-N-acetyl-D-glucosamine + N-Acetyl-D-glucosaminyldiphosphodolichol <=> UDP + N,N'-Chitobiosyldiphosphodolichol (R05970, EC 2.4.1.141). Catalysed by beta-1,4-N-acetylglucosaminyltransferase: Alg13 (4801162); beta-1,4-N-acetylglucosaminyltransferase: Alg14 (4816021).
Step 3: N,N'-Chitobiosyldiphosphodolichol <=> (GlcNAc)2 (Man)1 (PP-Dol)1. GDP-D-mannose + N,N'-Chitobiosyldiphosphodolichol <=> GDP + G00003 (R05972, EC 2.4.1.142). Catalysed by beta-1,4-mannosyltransferase: Alg1 (6897950).
Step 4: (GlcNAc)2 (Man)1 (PP-Dol)1 <=> (GlcNAc)2 (Man)2 (PP-Dol)1. GDP-D-mannose + G00003 <=> GDP + G00004 (R05973, EC 2.4.1.132). Catalysed by alpha-1,3/alpha-1,6-mannosyltransferase: Alg2 (4812504).
Step 5: (GlcNAc)2 (Man)2 (PP-Dol)1 <=> (GlcNAc)2 (Man)3 (PP-Dol)1. GDP-D-mannose + G00004 <=> GDP + G00005 (R06238, EC 2.4.1.257). Catalysed by alpha-1,3/alpha-1,6-mannosyltransferase: Alg2.
Step 6: (GlcNAc)2 (Man)3 (PP-Dol)1 <=> (GlcNAc)2 (Man)4 (PP-Dol)1. G00005 + GDP-D-mannose <=> G10526 + GDP (R06127, EC 2.4.1.131). Catalysed by alpha-1,2-mannosyltransferase: Alg11 (4811926).
Step 7: (GlcNAc)2 (Man)4 (PP-Dol)1 <=> (GlcNAc)2 (Man)5 (PP-Dol)1. G10526 + GDP-D-mannose <=> G00006 + GDP (R06128, EC 2.4.1.131). Catalysed by alpha-1,2-mannosyltransferase: Alg11.
Step 8: (GlcNAc)2 (Man)5 (PP-Dol)1 <=> (GlcNAc)2 (Man)6 (PP-Dol)1. Dolichyl phosphate D-mannose + G00006 <=> Dolichyl phosphate + G10595 (R06258, EC 2.4.1.258). Catalysed by alpha-1,3-mannosyltransferase: Alg3 (4804526).
Step 9: (GlcNAc)2 (Man)6 (PP-Dol)1 <=> (GlcNAc)2 (Man)7 (PP-Dol)1. Dolichyl phosphate D-mannose + G10595 <=> Dolichyl phosphate + G10596 (R06259, EC 2.4.1.259). Catalysed by alpha-1,2-mannosyltransferase: Alg9 (4803221).
Step 10: (GlcNAc)2 (Man)7 (PP-Dol)1 <=> (GlcNAc)2 (Man)8 (PP-Dol)1. Dolichyl phosphate D-mannose + G10596 <=> Dolichyl phosphate + G10597 (R06260, EC 2.4.1.260). Catalysed by alpha-1,6-mannosyltransferase: Alg12 (4801513).
Step 11: (GlcNAc)2 (Man)8 (PP-Dol)1 <=> (GlcNAc)2 (Man)9 (PP-Dol)1. Dolichyl phosphate D-mannose + G10597 <=> Dolichyl phosphate + G00007 (R06261, EC 2.4.1.261). Catalysed by alpha-1,2-mannosyltransferase: Alg9.
Step 12: From the substrate of step 1: Dolichyl phosphate <=> Dolichyl beta-D-glucosyl phosphate. UDP-glucose + Dolichyl phosphate <=> UDP + Dolichyl beta-D-glucosyl phosphate (R01005, EC 2.4.1.117). Catalysed by dolichyl-phosphate beta-glucosyltransferase: wol (4817412).
Step 13: Dolichyl beta-D-glucosyl phosphate + (GlcNAc)2 (Man)9 (PP-Dol)1 <=> (Glc)1 (GlcNAc)2 (Man)9 (PP-Dol)1. Dolichyl D-glucosyl phosphate + G00007 <=> Dolichyl phosphate + G10598 (R06262, EC 2.4.1.267). Catalysed by alpha-1,3-glucosyltransferase: gny (4817751).
Step 14: (Glc)1 (GlcNAc)2 (Man)9 (PP-Dol)1 <=> (Glc)2 (GlcNAc)2 (Man)9 (PP-Dol)1. Dolichyl D-glucosyl phosphate + G10598 <=> Dolichyl phosphate + G10599 (R06263, EC 2.4.1.265). Catalysed by alpha-1,3-glucosyltransferase: xit (4815638).
Step 15: (Glc)2 (GlcNAc)2 (Man)9 (PP-Dol)1 <=> (Glc)3 (GlcNAc)2 (Man)9 (PP-Dol)1. Dolichyl D-glucosyl phosphate + G10599 <=> Dolichyl phosphate + G00008 (R06264, EC 2.4.1.256). Catalysed by alpha-1,2-glucosyltransferase: Alg10 (4813740).

Citrate cycle (TCA cycle, Krebs cycle) (module M00009, complete in this genome):
Step 1: Acetyl-CoA + Oxaloacetate <=> Citrate. Citrate + CoA <=> Acetyl-CoA + H2O + Oxaloacetate (R00351, EC 2.3.3.1). Catalysed by citrate synthase: kdn (4815860), 6897659.
Step 2: Citrate <=> Isocitrate. Citrate <=> cis-Aconitate + H2O (R01325, EC 4.2.1.3). Catalysed by aconitate hydratase: Irp-1A (4800939), Irp-1B (4801022), mAcon2 (4803127), mAcon1 (4818181). Then: Isocitrate <=> cis-Aconitate + H2O (R01900, EC 4.2.1.3). Catalysed by aconitate hydratase: Irp-1A, Irp-1B, mAcon2, mAcon1. Alternatively: Citrate <=> Isocitrate (R01324, EC 4.2.1.3). Catalysed by aconitate hydratase: Irp-1A, Irp-1B, mAcon2, mAcon1.
Step 3: Isocitrate <=> 2-Oxoglutarate. Isocitrate + NADP+ <=> Oxalosuccinate + NADPH + H+ (R01899, EC 1.1.1.42). Catalysed by isocitrate dehydrogenase: Idh (4813939). Then: Oxalosuccinate <=> 2-Oxoglutarate + CO2 (R00268, EC 1.1.1.42). Catalysed by isocitrate dehydrogenase: Idh. Alternatively: Isocitrate + NADP+ <=> 2-Oxoglutarate + CO2 + NADPH + H+ (R00267, EC 1.1.1.42). Catalysed by isocitrate dehydrogenase: Idh. Alternatively: Isocitrate + NAD+ <=> 2-Oxoglutarate + CO2 + NADH + H+ (R00709, EC 1.1.1.41). Catalysed by isocitrate dehydrogenase (NAD+): Idh3b (4800990), Idh3g (4802668), 4805604, 4812701, Idh3a (4815596), 6898253.
Step 4: 2-Oxoglutarate + Enzyme N6-(lipoyl)lysine => [Dihydrolipoyllysine-residue succinyltransferase] S-succinyldihydrolipoyllysine. 2-Oxoglutarate + Thiamin diphosphate <=> 3-Carboxy-1-hydroxypropyl-ThPP + CO2 (R00621, EC 1.2.4.2). Catalysed by 2-oxoglutarate dehydrogenase E1 component: Ogdh (4812097), 4812389. Then: 3-Carboxy-1-hydroxypropyl-ThPP + Enzyme N6-(lipoyl)lysine <=> [Dihydrolipoyllysine-residue succinyltransferase] S-succinyldihydrolipoyllysine + Thiamin diphosphate (R03316, EC 1.2.4.2). Catalysed by 2-oxoglutarate dehydrogenase E1 component: Ogdh, 4812389. Alternatively: 2-Oxoglutarate + Enzyme N6-(lipoyl)lysine <=> [Dihydrolipoyllysine-residue succinyltransferase] S-succinyldihydrolipoyllysine + CO2 (R01700, EC 1.2.4.2). Catalysed by 2-oxoglutarate dehydrogenase E1 component: Ogdh, 4812389.
Step 5: [Dihydrolipoyllysine-residue succinyltransferase] S-succinyldihydrolipoyllysine => Succinyl-CoA + Enzyme N6-(dihydrolipoyl)lysine. Succinyl-CoA + Enzyme N6-(dihydrolipoyl)lysine <=> CoA + [Dihydrolipoyllysine-residue succinyltransferase] S-succinyldihydrolipoyllysine (R02570, EC 2.3.1.61). Catalysed by 2-oxoglutarate dehydrogenase E2 component (dihydrolipoamide succinyltransferase): 6897970.
Step 6: Enzyme N6-(dihydrolipoyl)lysine <=> Enzyme N6-(lipoyl)lysine. Enzyme N6-(dihydrolipoyl)lysine + NAD+ <=> Enzyme N6-(lipoyl)lysine + NADH + H+ (R07618, EC 1.8.1.4). Catalysed by dihydrolipoyl dehydrogenase: 4813108.
Step 7: Succinyl-CoA <=> Succinate. GTP + Succinate + CoA <=> GDP + Orthophosphate + Succinyl-CoA (R00432, EC 6.2.1.4). Catalysed by succinyl-CoA synthetase alpha subunit: Scsalpha1 (6900549), Scsalpha2 (6902103); succinyl-CoA synthetase beta subunit: ScsbetaG (4813460), ScsbetaA (6897672). Alternatively: ITP + Succinate + CoA <=> IDP + Orthophosphate + Succinyl-CoA (R00727, EC 6.2.1.4). Catalysed by succinyl-CoA synthetase alpha subunit: Scsalpha1, Scsalpha2; succinyl-CoA synthetase beta subunit: ScsbetaG, ScsbetaA.
Step 8: Succinate <=> Fumarate. Quinone + Succinate <=> Hydroquinone + Fumarate (R02164, EC 1.3.5.1). Catalysed by succinate dehydrogenase (ubiquinone) flavoprotein subunit: SdhA (4803660), SdhAL (4813894); succinate dehydrogenase (ubiquinone) iron-sulfur subunit: SdhB (4803411), SdhBL (4815149); succinate dehydrogenase (ubiquinone) cytochrome b560 subunit: SdhC (4803140), SdhCL (6899191); succinate dehydrogenase (ubiquinone) membrane anchor subunit: SdhD (4801563).
Step 9: Fumarate <=> (S)-Malate. (S)-Malate <=> Fumarate + H2O (R01082, EC 4.2.1.2). Catalysed by fumarate hydratase, class II: Fum4 (26532932), 4815973, Fum3 (6900541), Fum1 (6901846).
Step 10: (S)-Malate <=> Oxaloacetate. (S)-Malate + NAD+ <=> Oxaloacetate + NADH + H+ (R00342, EC 1.1.1.37). Catalysed by malate dehydrogenase: Mdh1 (117184251); malate dehydrogenase: Mdh2 (4803189), 4813462, 4813696, 6898414, 6902316, 6902317.

Pentose phosphate pathway (Pentose phosphate cycle) (module M00004, complete in this genome):
Step 1: beta-D-Glucose 6-phosphate <=> D-Glucono-1,5-lactone 6-phosphate. beta-D-Glucose 6-phosphate + NADP+ <=> D-Glucono-1,5-lactone 6-phosphate + NADPH + H+ (R02736, EC 1.1.1.363, 1.1.1.49). Catalysed by glucose-6-phosphate 1-dehydrogenase: Zw (4815169), 6900209. Alternatively: beta-D-Glucose 6-phosphate + NAD+ <=> D-Glucono-1,5-lactone 6-phosphate + NADH + H+ (R10907, EC 1.1.1.363). Catalysed by glucose-6-phosphate 1-dehydrogenase: Zw, 6900209.
Step 2: D-Glucono-1,5-lactone 6-phosphate <=> 6-Phospho-D-gluconate. D-Glucono-1,5-lactone 6-phosphate + H2O <=> 6-Phospho-D-gluconate (R02035, EC 3.1.1.31). Catalysed by 6-phosphogluconolactonase: Pgls (4815515).
Step 3: 6-Phospho-D-gluconate <=> D-Ribulose 5-phosphate. 6-Phospho-D-gluconate + NADP+ <=> D-Ribulose 5-phosphate + CO2 + NADPH + H+ (R01528, EC 1.1.1.44). Catalysed by 6-phosphogluconate dehydrogenase: Pgd (4814420). Alternatively: 6-Phospho-D-gluconate + NAD+ <=> D-Ribulose 5-phosphate + CO2 + NADH + H+ (R10221, EC 1.1.1.343). Catalysed by 6-phosphogluconate dehydrogenase: Pgd.
Step 4: D-Ribulose 5-phosphate <=> D-Xylulose 5-phosphate (R01529, EC 5.1.3.1). Catalysed by ribulose-phosphate 3-epimerase: Rpe (4804908).
Step 5: From the product of step 3: D-Ribulose 5-phosphate <=> D-Ribose 5-phosphate. D-Ribose 5-phosphate <=> D-Ribulose 5-phosphate (R01056, EC 5.3.1.6). Catalysed by ribose 5-phosphate isomerase A: Rpi (6898192).
Step 6: D-Ribose 5-phosphate + D-Xylulose 5-phosphate <=> Sedoheptulose 7-phosphate + D-Glyceraldehyde 3-phosphate. Sedoheptulose 7-phosphate + D-Glyceraldehyde 3-phosphate <=> D-Ribose 5-phosphate + D-Xylulose 5-phosphate (R01641, EC 2.2.1.1). Catalysed by transketolase: 6897425.
Step 7: Sedoheptulose 7-phosphate + D-Glyceraldehyde 3-phosphate <=> D-Erythrose 4-phosphate + D-Fructose 6-phosphate (R08575, EC 2.2.1.2). Catalysed by transaldolase: Taldo (6898117).
